# Biosynthesis of secondary metabolites - Solenopsis invicta (red fire ant) (part 2 of 2)
KEGG pathway soc01110
Organism: Solenopsis invicta (red fire ant) (Eukaryotes > Animals > Insects > Hymenoptera)
The steps and any description are KEGG's general ones. This genome's genes are matched to them by orthology.

[Further reactions]
* Links Triacylglycerol and 1,2-Diacyl-sn-glycerol. Triacylglycerol + CoA <=> 1,2-Diacyl-sn-glycerol + Acyl-CoA (R02251, EC 2.3.1.20). Catalysed by diacylglycerol O-acyltransferase 1: mdy (105194711).
* Phosphatidylcholine <=> (9Z,12Z,15Z)-Octadecatrienoic acid. Phosphatidylcholine + H2O <=> 1-Acyl-sn-glycero-3-phosphocholine + (9Z,12Z,15Z)-Octadecatrienoic acid (R07859, EC 3.1.1.4). Catalysed by secretory phospholipase A2: 105192880, 105193528, GXIVsPLA2 (105194202), Pla2 (105196581), 105197765, 105203257, 105204109, 105208171; phospholipase B1, membrane-associated: 105194258.
* Phosphatidylethanolamine <=> 1,2-Diacyl-sn-glycerol. Phosphatidylethanolamine + H2O <=> 1,2-Diacyl-sn-glycerol + Ethanolamine phosphate (R02052, EC 3.1.4.62). Catalysed by sphingomyelin synthase / ceramide phosphoethanolamine synthase / phosphatidylethanolamine phospholipase C: 105198487; ceramide phosphoethanolamine synthase / phosphatidylethanolamine phospholipase C: SMSr (105197686).
* Phosphatidylethanolamine <=> 1,2-Diacyl-sn-glycerol. CDP-ethanolamine + 1,2-Diacyl-sn-glycerol <=> CMP + Phosphatidylethanolamine (R02057, EC 2.7.8.1). Catalysed by ethanolaminephosphotransferase: 105194057; choline/ethanolamine phosphotransferase: bbc (105199340).
* ADP <=> ATP. ATP + NDP <=> ADP + Nucleoside triphosphate (R00331, EC 2.7.4.6). Catalysed by nucleoside-diphosphate kinase: 105198324, awd (105198539), nmdyn-D7 (105202695); adenylate/nucleoside-diphosphate kinase: 105198021.
* L-Ornithine <=> L-Glutamate 5-semialdehyde. L-Ornithine + 2-Oxoglutarate <=> L-Glutamate 5-semialdehyde + L-Glutamate (R00667, EC 2.6.1.13). Catalysed by ornithine--oxo-acid transaminase: 105201519, 105201521, 105201522, 105201526, 105206005.
* L-Glutamate 5-semialdehyde <=> L-Glutamyl 5-phosphate. L-Glutamate 5-semialdehyde + Orthophosphate + NADP+ <=> L-Glutamyl 5-phosphate + NADPH + H+ (R03313, EC 1.2.1.41). Catalysed by delta-1-pyrroline-5-carboxylate synthetase: P5CS.
* L-Ornithine <=> Putrescine. L-Ornithine <=> Putrescine + CO2 (R00670, EC 4.1.1.17). Catalysed by ornithine decarboxylase: 105199120, 105199547, 105200774, 113003107.
* S-Adenosylmethioninamine + Putrescine <=> Spermidine. S-Adenosylmethioninamine + Putrescine <=> 5'-Methylthioadenosine + Spermidine (R01920, EC 2.5.1.16). Catalysed by spermidine synthase: SpdS (105194899).
* sn-Glycerol 3-phosphate <=> Glycerone phosphate. sn-Glycerol 3-phosphate + NAD+ <=> Glycerone phosphate + NADH + H+ (R00842, EC 1.1.1.8). Catalysed by glycerol-3-phosphate dehydrogenase (NAD+): 105194115, Gpdh1 (105194117).
* sn-Glycerol 3-phosphate <=> Glycerone phosphate. sn-Glycerol 3-phosphate + FAD <=> Glycerone phosphate + FADH2 (R00848, EC 1.1.5.3). Catalysed by glycerol-3-phosphate dehydrogenase: Gpo1 (105195732).
* sn-Glycerol 3-phosphate <=> 1-Acyl-sn-glycerol 3-phosphate. sn-Glycerol 3-phosphate + Acyl-CoA <=> 1-Acyl-sn-glycerol 3-phosphate + CoA (R00851, EC 2.3.1.15). Catalysed by glycerol-3-phosphate O-acyltransferase 1/2: mino (105195797); glycerol-3-phosphate O-acyltransferase 3/4: Gpat4 (105194651).
* D-Ribulose 5-phosphate <=> D-Xylulose 5-phosphate (R01529, EC 5.1.3.1). Catalysed by ribulose-phosphate 3-epimerase: Rpe (105203050).
* 4-Hydroxy-3-polyprenylbenzoate <=> 3,4-Dihydroxy-5-polyprenylbenzoate. 4-Hydroxy-3-polyprenylbenzoate + 2 Reduced [2Fe-2S] ferredoxin + Oxygen + 2 H+ <=> 3,4-Dihydroxy-5-polyprenylbenzoate + 2 Oxidized [2Fe-2S] ferredoxin + H2O (R08770, EC 1.14.15.45). Catalysed by 4-hydroxy-3-polyprenylbenzoate 5-hydroxylase / 2-methoxy-6-polyprenylphenol 4-hydroxylase: Coq6 (105204785).
* 3,4-Dihydroxy-5-polyprenylbenzoate <=> 3-Methoxy-4-hydroxy-5-polyprenylbenzoate. 3,4-Dihydroxy-5-polyprenylbenzoate + S-Adenosyl-L-methionine <=> 3-Methoxy-4-hydroxy-5-polyprenylbenzoate + S-Adenosyl-L-homocysteine (R08771, EC 2.1.1.114). Catalysed by polyprenyldihydroxybenzoate methyltransferase / 3-demethylubiquinol 3-O-methyltransferase: Coq3 (105195087).
* 3-Methoxy-4-hydroxy-5-polyprenylbenzoate <=> 2-Polyprenyl-6-methoxyphenol. 3-Methoxy-4-hydroxy-5-polyprenylbenzoate <=> 2-Polyprenyl-6-methoxyphenol + CO2 (R08772, EC 4.1.1.130). Catalysed by 4-hydroxy-3-methoxy-5-polyprenylbenzoate decarboxylase: 113002647.
* 2-Polyprenyl-6-methoxyphenol <=> 2-Polyprenyl-6-methoxy-1,4-benzoquinone. 2-Polyprenyl-6-methoxyphenol + Oxygen <=> 2-Polyprenyl-6-methoxy-1,4-benzoquinone + H2O (R08773, EC 1.14.13.-). Catalysed by 4-hydroxy-3-polyprenylbenzoate 5-hydroxylase / 2-methoxy-6-polyprenylphenol 4-hydroxylase: Coq6.
* 2-Polyprenyl-6-methoxy-1,4-benzoquinone <=> 2-Polyprenyl-3-methyl-6-methoxy-1,4-benzoquinone. 2-Polyprenyl-6-methoxy-1,4-benzoquinone + S-Adenosyl-L-methionine <=> 2-Polyprenyl-3-methyl-6-methoxy-1,4-benzoquinone + S-Adenosyl-L-homocysteine (R08774). Catalysed by 2-methoxy-6-polyprenyl-1,4-benzoquinol methylase: Coq5.
* 2-Polyprenyl-3-methyl-6-methoxy-1,4-benzoquinone <=> 2-Polyprenyl-3-methyl-5-hydroxy-6-methoxy-1,4-benzoquinone. 2-Polyprenyl-3-methyl-6-methoxy-1,4-benzoquinone + Reduced acceptor + Oxygen <=> 2-Polyprenyl-3-methyl-5-hydroxy-6-methoxy-1,4-benzoquinone + Acceptor + H2O (R08775, EC 1.14.13.-). Catalysed by 3-demethoxyubiquinol 3-hydroxylase: Coq7.
* 2-Polyprenyl-3-methyl-5-hydroxy-6-methoxy-1,4-benzoquinone <=> Ubiquinone. 2-Polyprenyl-3-methyl-5-hydroxy-6-methoxy-1,4-benzoquinone + S-Adenosyl-L-methionine <=> Ubiquinone + S-Adenosyl-L-homocysteine (R08781, EC 2.1.1.64). Catalysed by polyprenyldihydroxybenzoate methyltransferase / 3-demethylubiquinol 3-O-methyltransferase: Coq3.
* 2-Polyprenyl-3-methyl-6-methoxy-1,4-benzoquinone <=> 2-Polyprenyl-3-methyl-5-hydroxy-6-methoxy-1,4-benzoquinone. 2-Polyprenyl-3-methyl-6-methoxy-1,4-benzoquinone + NADH + Oxygen <=> 2-Polyprenyl-3-methyl-5-hydroxy-6-methoxy-1,4-benzoquinone + NAD+ + H2O (R13408, EC 1.14.13.253). Catalysed by 3-demethoxyubiquinone 3-hydroxylase (NADH): Coq7.
* D-Fructose 6-phosphate <=> D-Fructose 1,6-bisphosphate. ATP + D-Fructose 6-phosphate <=> ADP + D-Fructose 1,6-bisphosphate (R00756, EC 2.7.1.11). Catalysed by 6-phosphofructokinase 1: Pfk (105204005).
* D-Fructose 1,6-bisphosphate <=> Glycerone phosphate + D-Glyceraldehyde 3-phosphate (R01068, EC 4.1.2.13). Catalysed by fructose-bisphosphate aldolase, class I: Ald1 (105198376), 105198405.
* D-Glyceraldehyde 3-phosphate <=> Glycerone phosphate (R01015, EC 5.3.1.1). Catalysed by triosephosphate isomerase (TIM): Tpi (105192814).
* D-Glyceraldehyde 3-phosphate <=> 3-Phospho-D-glyceroyl phosphate. D-Glyceraldehyde 3-phosphate + Orthophosphate + NAD+ <=> 3-Phospho-D-glyceroyl phosphate + NADH + H+ (R01061, EC 1.2.1.12). Catalysed by glyceraldehyde 3-phosphate dehydrogenase (phosphorylating): 105196340, 105196341.
* D-Glyceraldehyde 3-phosphate + D-Fructose 6-phosphate <=> D-Erythrose 4-phosphate + D-Xylulose 5-phosphate. D-Fructose 6-phosphate + D-Glyceraldehyde 3-phosphate <=> D-Erythrose 4-phosphate + D-Xylulose 5-phosphate (R01067, EC 2.2.1.1). Catalysed by transketolase: 105196687.
* D-Glyceraldehyde 3-phosphate + Sedoheptulose 7-phosphate <=> D-Xylulose 5-phosphate + D-Ribose 5-phosphate. Sedoheptulose 7-phosphate + D-Glyceraldehyde 3-phosphate <=> D-Ribose 5-phosphate + D-Xylulose 5-phosphate (R01641, EC 2.2.1.1). Catalysed by transketolase: 105196687.
* D-Ribose 5-phosphate <=> 5-Phospho-alpha-D-ribose 1-diphosphate. ATP + D-Ribose 5-phosphate <=> AMP + 5-Phospho-alpha-D-ribose 1-diphosphate (R01049, EC 2.7.6.1). Catalysed by ribose-phosphate pyrophosphokinase: Prps (105193399).
* D-Ribose 5-phosphate <=> D-Ribulose 5-phosphate (R01056, EC 5.3.1.6). Catalysed by ribose 5-phosphate isomerase A: Rpi (105194702).
* D-Glyceraldehyde 3-phosphate + Sedoheptulose 7-phosphate <=> D-Erythrose 4-phosphate + D-Fructose 6-phosphate. Sedoheptulose 7-phosphate + D-Glyceraldehyde 3-phosphate <=> D-Erythrose 4-phosphate + D-Fructose 6-phosphate (R08575, EC 2.2.1.2). Catalysed by transaldolase: Taldo (105198101).
* D-Fructose 6-phosphate <=> D-Fructose 1,6-bisphosphate. D-Fructose 1,6-bisphosphate + H2O <=> D-Fructose 6-phosphate + Orthophosphate (R00762, EC 3.1.3.11). Catalysed by fructose-1,6-bisphosphatase I: fbp (105198274).
* L-2-Aminoadipate <=> 2-Oxoadipate. L-2-Aminoadipate + 2-Oxoglutarate <=> 2-Oxoadipate + L-Glutamate (R01939, EC 2.6.1.39). Catalysed by kynurenine/2-aminoadipate aminotransferase: 105192855, 105199937.
* 2-Oxoadipate <=> Glutaryl-CoA. 2-Oxoadipate + CoA + NAD+ <=> Glutaryl-CoA + CO2 + NADH + H+ (R01933, EC 1.2.1.-). Catalysed by dihydrolipoyl dehydrogenase: 105198927; 2-oxoglutarate dehydrogenase E2 component (dihydrolipoamide succinyltransferase): 105196301; 2-oxoadipate dehydrogenase E1 component: 105199284.
* Glutaryl-CoA <=> Crotonoyl-CoA. Glutaryl-CoA + Electron-transferring flavoprotein <=> Crotonoyl-CoA + Reduced electron-transferring flavoprotein + CO2 (R02488, EC 1.3.8.6). Catalysed by glutaryl-CoA dehydrogenase: 105194359.
* L-2-Aminoadipate 6-semialdehyde <=> N6-(L-1,3-Dicarboxypropyl)-L-lysine. N6-(L-1,3-Dicarboxypropyl)-L-lysine + NAD+ + H2O <=> L-Glutamate + L-2-Aminoadipate 6-semialdehyde + NADH + H+ (R02313, EC 1.5.1.9). Catalysed by alpha-aminoadipic semialdehyde synthase: LKRSDH (105196134).
* N6-(L-1,3-Dicarboxypropyl)-L-lysine <=> L-Lysine. N6-(L-1,3-Dicarboxypropyl)-L-lysine + NADP+ + H2O <=> L-Lysine + 2-Oxoglutarate + NADPH + H+ (R00716, EC 1.5.1.8). Catalysed by alpha-aminoadipic semialdehyde synthase: LKRSDH.
* L-2-Aminoadipate <=> L-2-Aminoadipate 6-semialdehyde. L-2-Aminoadipate 6-semialdehyde + NAD+ + H2O <=> L-2-Aminoadipate + NADH + H+ (R03102, EC 1.2.1.31). Catalysed by aldehyde dehydrogenase family 7 member A1: 105195464, 105206389, 120356859.
* L-2-Aminoadipate <=> L-2-Aminoadipate 6-semialdehyde. L-2-Aminoadipate 6-semialdehyde + NADP+ + H2O <=> L-2-Aminoadipate + NADPH + H+ (R03103, EC 1.2.1.31). Catalysed by aldehyde dehydrogenase family 7 member A1: 105195464, 105206389, 120356859.
* Cephalosporin C <=> (7R)-7-(5-Carboxy-5-oxopentanoyl)aminocephalosporinate. Cephalosporin C + H2O + Oxygen <=> (7R)-7-(5-Carboxy-5-oxopentanoyl)aminocephalosporinate + Ammonia + Hydrogen peroxide (R07400, EC 1.4.3.3). Catalysed by D-amino-acid oxidase: Daao2 (105202771).
* S-Adenosyl-L-methionine <=> S-Adenosylmethioninamine. S-Adenosyl-L-methionine + H+ <=> S-Adenosylmethioninamine + CO2 (R00178, EC 4.1.1.50). Catalysed by S-adenosylmethionine decarboxylase: SamDC (105202377).
* L-Arginine <=> Urea + L-Ornithine. L-Arginine + H2O <=> L-Ornithine + Urea (R00551, EC 3.5.3.1). Catalysed by arginase: arg (105201080).
* L-Arginine <=> L-Citrulline. 2 L-Arginine + 4 Oxygen + 3 NADPH + 3 H+ <=> 2 Nitric oxide + 2 L-Citrulline + 3 NADP+ + 4 H2O (R00557, EC 1.14.13.39). Catalysed by nitric-oxide synthase, brain: Nos (105200228).
* Isocitrate <=> 2-Oxoglutarate. Isocitrate + NAD+ <=> 2-Oxoglutarate + CO2 + NADH + H+ (R00709, EC 1.1.1.41). Catalysed by isocitrate dehydrogenase (NAD+): Idh3b (105197058), Idh3g (105197396), Idh3a (105207663).
* Isocitrate <=> Oxalosuccinate. Isocitrate + NADP+ <=> Oxalosuccinate + NADPH + H+ (R01899, EC 1.1.1.42). Catalysed by isocitrate dehydrogenase: Idh (105193541).
* Oxalosuccinate <=> 2-Oxoglutarate. Oxalosuccinate <=> 2-Oxoglutarate + CO2 (R00268, EC 1.1.1.42). Catalysed by isocitrate dehydrogenase: Idh.
* (S)-Malate <=> Fumarate. (S)-Malate <=> Fumarate + H2O (R01082, EC 4.2.1.2). Catalysed by fumarate hydratase, class II: 105194402.
* D-Glucose 1-phosphate <=> alpha-D-Glucose 6-phosphate (R00959, EC 5.4.2.2). Catalysed by phosphoglucomutase: Pgm1 (105203048); phosphoglucomutase / phosphopentomutase: Pgm2a (105199081).
* alpha-D-Glucose 6-phosphate <=> beta-D-Glucose 6-phosphate (R02739, EC 5.1.3.15, 5.3.1.9). Catalysed by glucose-6-phosphate 1-epimerase: 105207919; glucose-6-phosphate isomerase: Pgi (105206436).
* beta-D-Glucose 6-phosphate <=> D-Glucono-1,5-lactone 6-phosphate. beta-D-Glucose 6-phosphate + NADP+ <=> D-Glucono-1,5-lactone 6-phosphate + NADPH + H+ (R02736, EC 1.1.1.363, 1.1.1.49). Catalysed by glucose-6-phosphate 1-dehydrogenase: Zw (105196708).
* D-Glucono-1,5-lactone 6-phosphate <=> 6-Phospho-D-gluconate. D-Glucono-1,5-lactone 6-phosphate + H2O <=> 6-Phospho-D-gluconate (R02035, EC 3.1.1.31). Catalysed by 6-phosphogluconolactonase: Pgls (105192961).
* 6-Phospho-D-gluconate <=> D-Ribulose 5-phosphate. 6-Phospho-D-gluconate + NADP+ <=> D-Ribulose 5-phosphate + CO2 + NADPH + H+ (R01528, EC 1.1.1.44). Catalysed by 6-phosphogluconate dehydrogenase: Pgd (105204535).
* 6-Phospho-D-gluconate <=> D-Ribulose 5-phosphate. 6-Phospho-D-gluconate + NAD+ <=> D-Ribulose 5-phosphate + CO2 + NADH + H+ (R10221, EC 1.1.1.343). Catalysed by 6-phosphogluconate dehydrogenase: Pgd.
* beta-D-Glucose 6-phosphate <=> D-Glucono-1,5-lactone 6-phosphate. beta-D-Glucose 6-phosphate + NAD+ <=> D-Glucono-1,5-lactone 6-phosphate + NADH + H+ (R10907, EC 1.1.1.363). Catalysed by glucose-6-phosphate 1-dehydrogenase: Zw.
* alpha-D-Glucose 6-phosphate <=> beta-D-Fructose 6-phosphate (R02740, EC 5.3.1.9). Catalysed by glucose-6-phosphate isomerase: Pgi.
* alpha-D-Glucose 6-phosphate <=> D-Fructose 6-phosphate (R13199, EC 5.3.1.9). Catalysed by glucose-6-phosphate isomerase: Pgi.
* D-Glucose 1-phosphate <=> D-Glucose 6-phosphate (R08639, EC 5.4.2.2). Catalysed by phosphoglucomutase: Pgm1.
* D-Glucose 6-phosphate <=> D-Glucose. ATP + D-Glucose <=> ADP + D-Glucose 6-phosphate (R00299, EC 2.7.1.1). Catalysed by hexokinase: 105202325, Hex-A (105203037).
* D-Glucose <=> D-Glucono-1,5-lactone. D-Glucose + Quinone <=> D-Glucono-1,5-lactone + Hydroquinone (R00305, EC 1.1.5.9). Catalysed by glucose 1-dehydrogenase (FAD, quinone): 105199137, 105203623, 105203631.
* D-Glucose 6-phosphate <=> D-Fructose 6-phosphate (R00771, EC 5.3.1.9). Catalysed by glucose-6-phosphate isomerase: Pgi.
* D-Glucose 6-phosphate <=> 1D-myo-Inositol 3-phosphate (R07324, EC 5.5.1.4). Catalysed by myo-inositol-1-phosphate synthase: Inos (105201287).
* 1D-myo-Inositol 3-phosphate <=> myo-Inositol. 1D-myo-Inositol 3-phosphate + H2O <=> myo-Inositol + Orthophosphate (R01187, EC 3.1.3.25). Catalysed by myo-inositol-1(or 4)-monophosphatase: 105202030, 105202031, 105202032, 105205978.
* myo-Inositol <=> 2,4,6/3,5-Pentahydroxycyclohexanone. myo-Inositol + NAD+ <=> 2,4,6/3,5-Pentahydroxycyclohexanone + NADH + H+ (R01183, EC 1.1.1.18). Catalysed by myo-inositol 2-dehydrogenase / D-chiro-inositol 1-dehydrogenase: 105192997.
* Starch <=> D-Glucose 1-phosphate. Starch + Orthophosphate <=> Amylose + D-Glucose 1-phosphate (R02111, EC 2.4.1.1). Catalysed by glycogen phosphorylase: Glyp (105195294); glycogen debranching enzyme: 105196942.
* Starch <=> Maltose + Dextrin. Starch <=> Dextrin + Maltose (R02112, EC 3.2.1.1). Catalysed by alpha-amylase: 105198043.
* Maltodextrin <=> Maltose. Maltodextrin + H2O <=> Maltose (R11262, EC 3.2.1.1). Catalysed by alpha-amylase: 105198043.
* alpha,alpha-Trehalose <=> D-Glucose. alpha,alpha-Trehalose + H2O <=> 2 D-Glucose (R00010, EC 3.2.1.28). Catalysed by alpha,alpha-trehalase: 105197594, 105203240.
* Succinate <=> Succinyl-CoA. GTP + Succinate + CoA <=> GDP + Orthophosphate + Succinyl-CoA (R00432, EC 6.2.1.4). Catalysed by succinyl-CoA synthetase alpha subunit: Scsalpha1 (105201133); succinyl-CoA synthetase beta subunit: ScsbetaA (105199200).
* Succinate <=> Succinyl-CoA. ITP + Succinate + CoA <=> IDP + Orthophosphate + Succinyl-CoA (R00727, EC 6.2.1.4). Catalysed by succinyl-CoA synthetase alpha subunit: Scsalpha1; succinyl-CoA synthetase beta subunit: ScsbetaA.
* Succinate <=> Fumarate. Quinone + Succinate <=> Hydroquinone + Fumarate (R02164, EC 1.3.5.1). Catalysed by succinate dehydrogenase (ubiquinone) flavoprotein subunit: SdhA (105195992), 105196038; succinate dehydrogenase (ubiquinone) iron-sulfur subunit: 105195434, SdhB (105200227), 113005339, 120359296; succinate dehydrogenase (ubiquinone) cytochrome b560 subunit: 105196867; succinate dehydrogenase (ubiquinone) membrane anchor subunit: SdhD (105203611).
* L-Threonine <=> Glycine. L-Threonine <=> Glycine + Acetaldehyde (R00751, EC 4.1.2.48). Catalysed by threonine aldolase: 105199653.
* L-Threonine <=> 2-Oxobutanoate. L-Threonine <=> 2-Oxobutanoate + Ammonia (R00996, EC 4.3.1.19). Catalysed by threonine dehydratase: 105199623, Srr.
* Fe-coproporphyrin III <=> Coproporphyrin III. Fe-coproporphyrin III + 2 H+ <=> Coproporphyrin III + Fe2+ (R11329, EC 4.99.1.9). Catalysed by protoporphyrin/coproporphyrin ferrochelatase: FeCH.
* Aminofructose 6-phosphate <=> Iminoerythrose 4-phosphate. Aminofructose 6-phosphate + D-Ribose 5-phosphate <=> Iminoerythrose 4-phosphate + Sedoheptulose 7-phosphate (R06590, EC 2.2.1.1). Catalysed by transketolase: 105196687.
* AMP <=> ADP. ATP + AMP <=> 2 ADP (R00127, EC 2.7.4.3). Catalysed by adenylate kinase: Ak1 (105194957), Ak2 (105200550), 105202585; adenylate kinase: Ak6 (105197731); adenylate/nucleoside-diphosphate kinase: 105198021.
* AMP <=> IMP. AMP + H2O <=> IMP + Ammonia (R00181, EC 3.5.4.6). Catalysed by AMP deaminase: AMPdeam (105198658).
* IMP <=> 1-(5'-Phosphoribosyl)-5-formamido-4-imidazolecarboxamide. IMP + H2O <=> 1-(5'-Phosphoribosyl)-5-formamido-4-imidazolecarboxamide (R01127, EC 3.5.4.10). Catalysed by phosphoribosylaminoimidazolecarboxamide formyltransferase / IMP cyclohydrolase: 105195618.
* IMP <=> Xanthosine 5'-phosphate. IMP + NAD+ + H2O <=> Xanthosine 5'-phosphate + NADH + H+ (R01130, EC 1.1.1.205). Catalysed by IMP dehydrogenase: 105200578, 105203009.
* Xanthosine 5'-phosphate <=> Xanthosine. Xanthosine 5'-phosphate + H2O <=> Xanthosine + Orthophosphate (R02719, EC 3.1.3.5). Catalysed by 5'-nucleotidase: Nt5b (105201149); 5'-nucleotidase: 105196820.
* Xanthosine <=> Xanthine. Xanthosine + Orthophosphate <=> Xanthine + alpha-D-Ribose 1-phosphate (R02297, EC 2.4.2.1). Catalysed by purine-nucleoside phosphorylase: 105199597.
* AMP <=> ADP. Nucleoside triphosphate + AMP <=> NDP + ADP (R00333, EC 2.7.4.10). Catalysed by nucleoside-triphosphate--adenylate kinase: Ak3 (105202362).
* L-Asparagine <=> L-Aspartate. L-Asparagine + H2O <=> L-Aspartate + Ammonia (R00485, EC 3.5.1.1). Catalysed by L-asparaginase / beta-aspartyl-peptidase: 105193806, 105201073.
* Sulfate <=> Adenylyl sulfate. ATP + Sulfate <=> Diphosphate + Adenylyl sulfate (R00529, EC 2.7.7.4). Catalysed by 3'-phosphoadenosine 5'-phosphosulfate synthase: 105201099, Papss (105201283).
* L-Asparagine <=> L-Aspartate. ATP + L-Aspartate + L-Glutamine + H2O <=> AMP + Diphosphate + L-Asparagine + L-Glutamate (R00578, EC 6.3.5.4). Catalysed by asparagine synthase (glutamine-hydrolysing): AsnS (113003638).
* N-Acetylornithine <=> L-Ornithine. N-Acetylornithine + H2O <=> Acetate + L-Ornithine (R00669, EC 3.5.1.14). Catalysed by aminoacylase: 105207857.
* (S)-Lactate <=> Pyruvate. (S)-Lactate + NAD+ <=> Pyruvate + NADH + H+ (R00703, EC 1.1.1.27). Catalysed by L-lactate dehydrogenase: 105201857, 105201858, 105201860.
* Ethanol <=> Acetaldehyde. Ethanol + NADP+ <=> Acetaldehyde + NADPH + H+ (R00746, EC 1.1.1.2). Catalysed by alcohol dehydrogenase (NADP+): 105196317, 105196318.
* Ethanol <=> Acetaldehyde. Ethanol + NAD+ <=> Acetaldehyde + NADH + H+ (R00754, EC 1.1.1.1). Catalysed by S-(hydroxymethyl)glutathione dehydrogenase / alcohol dehydrogenase: Fdh (105194743).
* 5-Phosphoribosylamine <=> 5-Phospho-alpha-D-ribose 1-diphosphate. 5-Phosphoribosylamine + Diphosphate + L-Glutamate <=> L-Glutamine + 5-Phospho-alpha-D-ribose 1-diphosphate + H2O (R01072, EC 2.4.2.14). Catalysed by amidophosphoribosyltransferase: 105195583.
* Butanoyl-CoA <=> Crotonoyl-CoA. Butanoyl-CoA + FAD <=> FADH2 + Crotonoyl-CoA (R01175, EC 1.3.8.1, 1.3.8.7). Catalysed by butyryl-CoA dehydrogenase: Arc42 (105194539); acyl-CoA dehydrogenase: Mcad (105201828); short-chain 2-methylacyl-CoA dehydrogenase: 105198238, 105200366.
* alpha-D-Glucose <=> beta-D-Glucose (R01602, EC 5.1.3.3). Catalysed by aldose 1-epimerase: 105199419, 105201366, 105204521.
* beta-D-Glucose <=> beta-D-Glucose 6-phosphate. ATP + beta-D-Glucose <=> ADP + beta-D-Glucose 6-phosphate (R01600, EC 2.7.1.1). Catalysed by hexokinase: 105202325, Hex-A.
* beta-D-Glucose <=> beta-D-Glucose 6-phosphate. beta-D-Glucose + ADP <=> beta-D-Glucose 6-phosphate + AMP (R09086, EC 2.7.1.147). Catalysed by ADP-dependent glucokinase: 105205417.
* alpha-D-Glucose <=> alpha-D-Glucose 6-phosphate. ATP + alpha-D-Glucose <=> ADP + alpha-D-Glucose 6-phosphate (R01786, EC 2.7.1.1). Catalysed by hexokinase: 105202325, Hex-A.
* 2-Hexaprenyl-3-methyl-5-hydroxy-6-methoxy-1,4-benzoquinone <=> Ubiquinone-6. 2-Hexaprenyl-3-methyl-5-hydroxy-6-methoxy-1,4-benzoquinone + S-Adenosyl-L-methionine <=> Ubiquinone-6 + S-Adenosyl-L-homocysteine (R02175, EC 2.1.1.64). Catalysed by polyprenyldihydroxybenzoate methyltransferase / 3-demethylubiquinol 3-O-methyltransferase: Coq3.
* Bilirubin <=> Bilirubin beta-diglucuronide. 2 UDP-glucuronate + Bilirubin <=> 2 UDP + Bilirubin beta-diglucuronide (R02389, EC 2.4.1.17). Catalysed by glucuronosyltransferase: 105193456, 105196490, 105197697, 105198755, 105199864, 105200780, 105200783, 105200784, 105201312, 105201745, 105202832, 105203837, 105204703, Ugt50B3 (105207961), 120356776, 120357471.
* Bilirubin beta-diglucuronide <=> D-Urobilinogen. Bilirubin beta-diglucuronide + 2 H2O + 3 Reduced acceptor <=> D-Urobilinogen + 2 D-Glucuronate + 3 Acceptor (R04979, EC 3.2.1.31). Catalysed by beta-glucuronidase: 105199223.
* Bilirubin <=> Biliverdin. Bilirubin + NAD+ <=> Biliverdin + NADH + H+ (R02391, EC 1.3.1.24). Catalysed by biliverdin reductase / flavin reductase: 105203443, 105203453, 105204185.
* Bilirubin <=> Biliverdin. Bilirubin + NADP+ <=> Biliverdin + NADPH + H+ (R02393, EC 1.3.1.24). Catalysed by biliverdin reductase / flavin reductase: 105203443, 105203453, 105204185.
* Long-chain acyl-CoA <=> Long-chain alcohol. Long-chain acyl-CoA + 2 NADPH + 2 H+ <=> Long-chain alcohol + 2 NADP+ + CoA (R10104, EC 1.2.1.84). Catalysed by alcohol-forming fatty acyl-CoA reductase: 105195190, 105195515, 105196424, 105199851, 105199852, 105200177, FAR1 (105200646), 105200655, 105200941, 105201292, 105201567, 105201568, 105202195, 105203111, 105204995, 105205298, 105206793, 105207613, 113002871, 113003367, 113004749, 113005801, 120359480.
* (S)-3-Hydroxybutanoyl-CoA <=> Crotonoyl-CoA. (S)-3-Hydroxybutanoyl-CoA <=> Crotonoyl-CoA + H2O (R03026, EC 4.2.1.17). Catalysed by enoyl-CoA hydratase: Echs1 (105193004); enoyl-CoA hydratase / long-chain 3-hydroxyacyl-CoA dehydrogenase: Mtpalpha (105201374).
* (S)-2-Methylbutanoyl-CoA <=> 2-Methylbut-2-enoyl-CoA. (S)-2-Methylbutanoyl-CoA + Acceptor <=> 2-Methylbut-2-enoyl-CoA + Reduced acceptor (R03172, EC 1.3.8.1, 1.3.8.5, 1.3.8.7). Catalysed by butyryl-CoA dehydrogenase: Arc42; acyl-CoA dehydrogenase: Mcad; short-chain 2-methylacyl-CoA dehydrogenase: 105198238, 105200366.
* Links (S)-2-Methylbutanoyl-CoA and CoA. (S)-2-Methylbutanoyl-CoA + Enzyme N6-(dihydrolipoyl)lysine <=> CoA + [Dihydrolipoyllysine-residue (2-methylpropanoyl)transferase] S-(2-methylbutanoyl)dihydrolipoyllysine (R03174, EC 2.3.1.168). Catalysed by 2-oxoisovalerate dehydrogenase E2 component (dihydrolipoyl transacylase): Dbct (105202368).
* (2E,6E)-Farnesol <=> 2-trans,6-trans-Farnesal. (2E,6E)-Farnesol + NADP+ <=> 2-trans,6-trans-Farnesal + NADPH + H+ (R03264, EC 1.1.1.216). Catalysed by NADP+-dependent farnesol dehydrogenase: 105198426, 105199354.
* 5-Phosphoribosylamine <=> 5'-Phosphoribosylglycinamide. ATP + 5-Phosphoribosylamine + Glycine <=> ADP + Orthophosphate + 5'-Phosphoribosylglycinamide (R04144, EC 6.3.4.13). Catalysed by phosphoribosylamine--glycine ligase / phosphoribosylglycinamide formyltransferase / phosphoribosylformylglycinamidine cyclo-ligase: Gart (105195432).
* 5'-Phosphoribosylglycinamide <=> 5'-Phosphoribosyl-N-formylglycinamide. 10-Formyltetrahydrofolate + 5'-Phosphoribosylglycinamide <=> Tetrahydrofolate + 5'-Phosphoribosyl-N-formylglycinamide (R04325, EC 2.1.2.2). Catalysed by phosphoribosylamine--glycine ligase / phosphoribosylglycinamide formyltransferase / phosphoribosylformylglycinamidine cyclo-ligase: Gart.
* 5'-Phosphoribosyl-N-formylglycinamide <=> 2-(Formamido)-N1-(5'-phosphoribosyl)acetamidine. ATP + 5'-Phosphoribosyl-N-formylglycinamide + L-Glutamine + H2O <=> ADP + Orthophosphate + 2-(Formamido)-N1-(5'-phosphoribosyl)acetamidine + L-Glutamate (R04463, EC 6.3.5.3). Catalysed by phosphoribosylformylglycinamidine synthase: Pfas (105193744).
* 2-(Formamido)-N1-(5'-phosphoribosyl)acetamidine <=> Aminoimidazole ribotide. ATP + 2-(Formamido)-N1-(5'-phosphoribosyl)acetamidine <=> ADP + Orthophosphate + Aminoimidazole ribotide (R04208, EC 6.3.3.1). Catalysed by phosphoribosylamine--glycine ligase / phosphoribosylglycinamide formyltransferase / phosphoribosylformylglycinamidine cyclo-ligase: Gart.
* 1-(5-Phospho-D-ribosyl)-5-amino-4-imidazolecarboxylate <=> Aminoimidazole ribotide. 1-(5-Phospho-D-ribosyl)-5-amino-4-imidazolecarboxylate <=> Aminoimidazole ribotide + CO2 (R04209, EC 4.1.1.21). Catalysed by phosphoribosylaminoimidazole carboxylase / phosphoribosylaminoimidazole-succinocarboxamide synthase: Paics (105195586).
* 1-(5-Phospho-D-ribosyl)-5-amino-4-imidazolecarboxylate <=> 1-(5'-Phosphoribosyl)-5-amino-4-(N-succinocarboxamide)-imidazole. ATP + 1-(5-Phospho-D-ribosyl)-5-amino-4-imidazolecarboxylate + L-Aspartate <=> ADP + Orthophosphate + 1-(5'-Phosphoribosyl)-5-amino-4-(N-succinocarboxamide)-imidazole (R04591, EC 6.3.2.6). Catalysed by phosphoribosylaminoimidazole carboxylase / phosphoribosylaminoimidazole-succinocarboxamide synthase: Paics.
* 1-(5'-Phosphoribosyl)-5-amino-4-(N-succinocarboxamide)-imidazole <=> 1-(5'-Phosphoribosyl)-5-amino-4-imidazolecarboxamide. 1-(5'-Phosphoribosyl)-5-amino-4-(N-succinocarboxamide)-imidazole <=> Fumarate + 1-(5'-Phosphoribosyl)-5-amino-4-imidazolecarboxamide (R04559, EC 4.3.2.2). Catalysed by adenylosuccinate lyase: Adsl (105203251).
* 1-(5'-Phosphoribosyl)-5-amino-4-imidazolecarboxamide <=> 1-(5'-Phosphoribosyl)-5-formamido-4-imidazolecarboxamide. 10-Formyltetrahydrofolate + 1-(5'-Phosphoribosyl)-5-amino-4-imidazolecarboxamide <=> Tetrahydrofolate + 1-(5'-Phosphoribosyl)-5-formamido-4-imidazolecarboxamide (R04560, EC 2.1.2.3). Catalysed by phosphoribosylaminoimidazolecarboxamide formyltransferase / IMP cyclohydrolase: 105195618.
* (2S,3S)-3-Hydroxy-2-methylbutanoyl-CoA <=> 2-Methylacetoacetyl-CoA. (2S,3S)-3-Hydroxy-2-methylbutanoyl-CoA + NAD+ <=> 2-Methylacetoacetyl-CoA + NADH + H+ (R04203, EC 1.1.1.178, 1.1.1.35). Catalysed by 3-hydroxyacyl-CoA dehydrogenase / 3-hydroxy-2-methylbutyryl-CoA dehydrogenase: 105205705, 120356835.
* (2S,3S)-3-Hydroxy-2-methylbutanoyl-CoA <=> 2-Methylbut-2-enoyl-CoA. (2S,3S)-3-Hydroxy-2-methylbutanoyl-CoA <=> 2-Methylbut-2-enoyl-CoA + H2O (R04204, EC 4.2.1.17). Catalysed by enoyl-CoA hydratase: Echs1; enoyl-CoA hydratase / long-chain 3-hydroxyacyl-CoA dehydrogenase: Mtpalpha.
* 1,7-Dimethylxanthine <=> 1,7-Dimethyluric acid. 1,7-Dimethylxanthine + Oxygen + H2O <=> 1,7-Dimethyluric acid + Hydrogen peroxide (R07977, EC 1.17.3.2). Catalysed by xanthine dehydrogenase/oxidase: 105194140, 105194920, 105194921, ry (105195075), 105200154.
* alpha-D-Glucose <=> alpha-D-Glucose 6-phosphate. alpha-D-Glucose + ADP <=> alpha-D-Glucose 6-phosphate + AMP (R09085, EC 2.7.1.147). Catalysed by ADP-dependent glucokinase: 105205417.
* Very-long-chain (3R)-3-hydroxyacyl-CoA <=> Very-long-chain 3-oxoacyl-CoA. Very-long-chain (3R)-3-hydroxyacyl-CoA + NADP+ <=> Very-long-chain 3-oxoacyl-CoA + NADPH + H+ (R10826, EC 1.1.1.330). Catalysed by 17beta-estradiol 17-dehydrogenase / very-long-chain 3-oxoacyl-CoA reductase: 105199091.
* Very-long-chain (3R)-3-hydroxyacyl-CoA <=> Very-long-chain trans-2,3-dehydroacyl-CoA. Very-long-chain (3R)-3-hydroxyacyl-CoA <=> Very-long-chain trans-2,3-dehydroacyl-CoA + H2O (R10827, EC 4.2.1.134). Catalysed by very-long-chain (3R)-3-hydroxyacyl-CoA dehydratase: Hacd2 (105197427), Hacd1 (105200204).
* Very-long-chain trans-2,3-dehydroacyl-CoA <=> Very-long-chain acyl-CoA. Very-long-chain acyl-CoA + NADP+ <=> Very-long-chain trans-2,3-dehydroacyl-CoA + NADPH + H+ (R10828, EC 1.3.1.93). Catalysed by very-long-chain enoyl-CoA reductase: Sc2 (105193039).
* UDP-glucose <=> D-Glucose 1-phosphate. UTP + D-Glucose 1-phosphate <=> Diphosphate + UDP-glucose (R00289, EC 2.7.7.9). Catalysed by UTP--glucose-1-phosphate uridylyltransferase: UGP (105202712).
* UDP-glucose <=> Amylose. UDP-glucose + Amylose <=> UDP + Amylose (R00292, EC 2.4.1.11). Catalysed by glycogen synthase: GlyS (105206087); glycogenin: Gyg (105200552).
* D-Fructose <=> D-Fructose 6-phosphate. ATP + D-Fructose <=> ADP + D-Fructose 6-phosphate (R00760, EC 2.7.1.1). Catalysed by hexokinase: 105202325, Hex-A.
* Sucrose <=> D-Fructose. Sucrose + H2O <=> D-Fructose + D-Glucose (R00801, EC 3.2.1.20). Catalysed by alpha-glucosidase: Hbg2 (105193841), Hbg3 (105198437); lysosomal alpha-glucosidase: 105196322.
* UDP-glucose <=> alpha,alpha'-Trehalose 6-phosphate. UDP-glucose + alpha-D-Glucose 6-phosphate <=> UDP + alpha,alpha'-Trehalose 6-phosphate (R02737, EC 2.4.1.15). Catalysed by trehalose 6-phosphate synthase/phosphatase: Tps1 (105199129).
* alpha,alpha'-Trehalose 6-phosphate <=> alpha,alpha-Trehalose. alpha,alpha'-Trehalose 6-phosphate + H2O <=> alpha,alpha-Trehalose + Orthophosphate (R02778, EC 3.1.3.12). Catalysed by trehalose 6-phosphate synthase/phosphatase: Tps1.
* (S)-3-Methyl-2-oxopentanoic acid + Enzyme N6-(lipoyl)lysine <=> [Dihydrolipoyllysine-residue (2-methylpropanoyl)transferase] S-(2-methylbutanoyl)dihydrolipoyllysine + CO2 (R04225, EC 1.2.4.4). Catalysed by 2-oxoisovalerate dehydrogenase E1 component subunit alpha: BckdhA (105197789); 2-oxoisovalerate dehydrogenase E1 component subunit beta: BckdhB (105193267).
* Enzyme N6-(dihydrolipoyl)lysine + NAD+ <=> Enzyme N6-(lipoyl)lysine + NADH + H+ (R07618, EC 1.8.1.4). Catalysed by dihydrolipoyl dehydrogenase: 105198927.

[Other genes on the map]
* 105208278: putative inositol monophosphatase 3 [K15759; EC 3.1.3.7]

[Modules complete in this genome]
* C10-C20 isoprenoid biosynthesis, non-plant eukaryotes (M00367)
* C5 isoprenoid biosynthesis, mevalonate pathway (M00095)
